AGORA2 Bifidobacterium longum DJO10A: Transport, extracellular (part 3 of 3)
Organism: Bifidobacterium longum DJO10A
491 reactions and 72 genes.

323. beta-glucuronidase reaction product export O-Desmethylgalantamine
   O-Desmethylgalantamine [cytosol] => O-Desmethylgalantamine [extracellular space]

324. Glucuronate transport in via proton symport Etravarine Monohydroxylated Glucuronide (M7)
   H+ [extracellular space] + Etravarine Monohydroxylated Glucuronide (M7) [extracellular space] => H+ [cytosol] + Etravarine Monohydroxylated Glucuronide (M7) [cytosol]

325. beta-glucuronidase reaction product export Etravarine Monohydroxylated (M1  M2  M3)
   Etravarine Monohydroxylated (M1, M2, M3) [cytosol] => Etravarine Monohydroxylated (M1, M2, M3) [extracellular space]

326. Glucuronate transport in via proton symport Phenobarbital O-Glucuronide
   H+ [extracellular space] + Phenobarbital O-Glucuronide [extracellular space] => H+ [cytosol] + Phenobarbital O-Glucuronide [cytosol]

327. beta-glucuronidase reaction product export P-Hydroxyphenobarbital
   P-Hydroxyphenobarbital [cytosol] => P-Hydroxyphenobarbital [extracellular space]

328. ornithine transport via ABC system, EC 3.6.3.21
   ATP [cytosol] + H2O [cytosol] + Ornithine [extracellular space] => ADP [cytosol] + H+ [cytosol] + Ornithine [cytosol] + phosphate [cytosol]
   Genes: 6666666.58915.peg.115
   MetaNetX MNXR51005

329. Orotate Transporter
   H+ [extracellular space] + Orotate [extracellular space] => H+ [cytosol] + Orotate [cytosol]

330. Lead (Pb+2) ABC transporter
   ATP [cytosol] + H2O [cytosol] + Lead [cytosol] => ADP [cytosol] + H+ [cytosol] + Lead [extracellular space] + phosphate [cytosol]
   Genes: 6666666.58915.peg.822 or 6666666.58915.peg.1398 or 6666666.58915.peg.1254
   MetaNetX MNXR94339

331. Phenylethylamine transport via proton symport, reversible
   H+ [extracellular space] + 2-phenylethanamine [extracellular space] <=> H+ [cytosol] + 2-phenylethanamine [cytosol]

332. L-phenylalanine reversible transport via proton symport
   H+ [extracellular space] + L-phenylalanine [extracellular space] <=> H+ [cytosol] + L-phenylalanine [cytosol]
   Genes: 6666666.58915.peg.1560
   MetaNetX MNXR29122

333. Glucuronate transport in via proton symport 3-(3-Hydroxyphenyl)Propionate Glucuronide
   H+ [extracellular space] + 3-(3-Hydroxyphenyl)Propionate Glucuronide [extracellular space] => H+ [cytosol] + 3-(3-Hydroxyphenyl)Propionate Glucuronide [cytosol]

334. beta-glucuronidase reaction product export 3-(3-hydroxyphenyl)propionate
   p-hydroxyphenylpropionic acid [cytosol] => p-hydroxyphenylpropionic acid [extracellular space]

335. Glucuronate transport in via proton symport Phenacetin Glucuronide
   H+ [extracellular space] + Phenacetin Glucuronide [extracellular space] => H+ [cytosol] + Phenacetin Glucuronide [cytosol]

336. phosphate transport via ABC system, EC 3.6.3.27
   ATP [cytosol] + H2O [cytosol] + phosphate [extracellular space] => ADP [cytosol] + H+ [cytosol] + 2 phosphate [cytosol]
   Genes: 6666666.58915.peg.1109 and 6666666.58915.peg.1111 and 6666666.58915.peg.1110 and 6666666.58915.peg.1112
   MetaNetX MNXR4293

337. Transport of Orthophosphate, EC 3.2.1.18
   H+ [extracellular space] + phosphate [extracellular space] <=> H+ [cytosol] + phosphate [cytosol]
   Genes: 6666666.58915.peg.680
   MetaNetX MNXR4295

338. Pantothenate transport via ECF transporter
   ATP [cytosol] + H2O [cytosol] + (R)-Pantothenate [extracellular space] => ADP [cytosol] + H+ [cytosol] + phosphate [cytosol] + (R)-Pantothenate [cytosol]

339. Diphosphate export via proton symport
   H+ [cytosol] + Diphosphate [cytosol] => H+ [extracellular space] + Diphosphate [extracellular space]
   Genes: 6666666.58915.peg.680
   MetaNetX MNXR29077

340. Glucuronate transport in via proton symport Probenecid Acyl Beta-D-Glucuronide
   H+ [extracellular space] + Probenecid Acyl Beta-D-Glucuronide [extracellular space] => H+ [cytosol] + Probenecid Acyl Beta-D-Glucuronide [cytosol]

341. beta-glucuronidase reaction product export Probenecid
   Probenecid [cytosol] => Probenecid [extracellular space]

342. Glucuronate transport in via proton symport Prontosil Glucuronide
   H+ [extracellular space] + Prontosil Glucuronide [extracellular space] => H+ [cytosol] + Prontosil Glucuronide [cytosol]

343. beta-glucuronidase reaction product export Prontosil
   Prontosil [cytosol] => Prontosil [extracellular space]

344. Glucuronate transport in via proton symport Propranolol Glucuronide
   H+ [extracellular space] + Propranolol Glucuronide [extracellular space] => H+ [cytosol] + Propranolol Glucuronide [cytosol]

345. beta-glucuronidase reaction product export Propranolol
   Propranolol [cytosol] => Propranolol [extracellular space]

346. proline transporter
   Sodium [extracellular space] + L-proline [extracellular space] <=> Sodium [cytosol] + L-proline [cytosol]
   Genes: 6666666.58915.peg.1444
   MetaNetX MNXR4455

347. Glucuronate transport in via proton symport Paroxetine Mii Glucuronide
   H+ [extracellular space] + Paroxetine Mii Glucuronide [extracellular space] => H+ [cytosol] + Paroxetine Mii Glucuronide [cytosol]

348. beta-glucuronidase reaction product export Paroxetine Mii
   Paroxetine Mii [cytosol] => Paroxetine Mii [extracellular space]

349. Glucuronate transport in via proton symport Paroxetine Mi Glucuronide
   H+ [extracellular space] + Paroxetine Mi Glucuronide [extracellular space] => H+ [cytosol] + Paroxetine Mi Glucuronide [cytosol]

350. beta-glucuronidase reaction product export Paroxetine Mi
   Paroxetine Mi [cytosol] => Paroxetine Mi [extracellular space]

351. Glucuronate transport in via proton symport pitavastatin-glucuronide
   H+ [extracellular space] + pitavastatin-glucuronide [extracellular space] => H+ [cytosol] + pitavastatin-glucuronide [cytosol]

352. beta-glucuronidase reaction product export pitavastatin
   pitavastatin [cytosol] => pitavastatin [extracellular space]

353. Glucuronate transport in via proton symport pravastatin glucuronide
   H+ [extracellular space] + pravastatin glucuronide [extracellular space] => H+ [cytosol] + pravastatin glucuronide [cytosol]

354. beta-glucuronidase reaction product export pravastatin
   pravastatin [cytosol] => pravastatin [extracellular space]

355. Transport of Pyridoxamine via Diffusion
   Pyridoxamine [extracellular space] <=> Pyridoxamine [cytosol]
   Genes: 6666666.58915.peg.1345
   MetaNetX MNXR103358

356. Transport of Pyridoxine via Diffusion
   Pyridoxine [extracellular space] <=> Pyridoxine [cytosol]
   Genes: 6666666.58915.peg.1345
   MetaNetX MNXR103364

357. Transport of Pyridoxal
   Pyridoxal [extracellular space] <=> Pyridoxal [cytosol]
   Genes: 6666666.58915.peg.1345
   MetaNetX MNXR103370

358. Glucuronate transport in via proton symport Lactam N-Glucuronide Of R406
   H+ [extracellular space] + Lactam N-Glucuronide Of R406 [extracellular space] => H+ [cytosol] + Lactam N-Glucuronide Of R406 [cytosol]

359. beta-glucuronidase reaction product export R406
   R406 [cytosol] => R406 [extracellular space]

360. Glucuronate transport in via proton symport Glucuronide R529
   H+ [extracellular space] + Glucuronide R529 [extracellular space] => H+ [cytosol] + Glucuronide R529 [cytosol]

361. beta-glucuronidase reaction product export R529
   R529 [cytosol] => R529 [extracellular space]

362. raffinose transport via ABC system (import)
   ATP [cytosol] + H2O [cytosol] + Raffinose [extracellular space] => ADP [cytosol] + H+ [cytosol] + phosphate [cytosol] + Raffinose [cytosol]

363. beta-glucuronidase reaction product export regorafenib
   Regorafenib [cytosol] => Regorafenib [extracellular space]

364. Glucuronate transport in via proton symport Repaglinide Acyl-Beta-D-Glucuronide
   H+ [extracellular space] + Repaglinide Acyl-Beta-D-Glucuronide [extracellular space] => H+ [cytosol] + Repaglinide Acyl-Beta-D-Glucuronide [cytosol]

365. beta-glucuronidase reaction product export Repaglinide
   Repaglinide [cytosol] => Repaglinide [extracellular space]

366. riboflavin transport in via proton symport reversible
   H+ [extracellular space] + Riboflavin [extracellular space] <=> H+ [cytosol] + Riboflavin [cytosol]
   Genes: 6666666.58915.peg.75
   MetaNetX MNXR4624

367. L-rhamnose transport via proton symport
   H+ [extracellular space] + L-Rhamnose [extracellular space] <=> H+ [cytosol] + L-Rhamnose [cytosol]
   MetaNetX MNXR4632

368. Glucuronate transport in via proton symport SKF 104557 Carbamyl Glucuronide
   H+ [extracellular space] + SKF 104557 Carbamyl Glucuronide [extracellular space] => H+ [cytosol] + SKF 104557 Carbamyl Glucuronide [cytosol]

369. beta-glucuronidase reaction product export SKF 104557  (N-Despropyl Ropinirole)
   SKF 104557 (N-Despropyl Ropinirole) [cytosol] => SKF 104557 (N-Despropyl Ropinirole) [extracellular space]

370. Glucuronate transport in via proton symport SKF 96990 Glucuronide
   H+ [extracellular space] + SKF 96990 Glucuronide [extracellular space] => H+ [cytosol] + SKF 96990 Glucuronide [cytosol]

371. beta-glucuronidase reaction product export SKF 96990
   SKF 96990 [cytosol] => SKF 96990 [extracellular space]

372. Glucuronate transport in via proton symport SKF 89124 Glucuronide
   H+ [extracellular space] + SKF 89124 Glucuronide [extracellular space] => H+ [cytosol] + SKF 89124 Glucuronide [cytosol]

373. beta-glucuronidase reaction product export Hydroxy Ropinirole
   Hydroxy Ropinirole [cytosol] => Hydroxy Ropinirole [extracellular space]

374. Glucuronate transport in via proton symport rosuvastatin-glucuronide
   H+ [extracellular space] + rosuvastatin-glucuronide [extracellular space] => H+ [cytosol] + rosuvastatin-glucuronide [cytosol]

375. beta-glucuronidase reaction product export rosuvastatin
   rosuvastatin [cytosol] => rosuvastatin [extracellular space]

376. Glucuronate transport in via proton symport R-6-Hydroxywarfarin Glucuronate
   R-6-Hydroxywarfarin Glucuronate [extracellular space] + H+ [extracellular space] => R-6-Hydroxywarfarin Glucuronate [cytosol] + H+ [cytosol]

377. beta-glucuronidase reaction product export R-6-Hydroxywarfarin
   R-6-Hydroxywarfarin [cytosol] => R-6-Hydroxywarfarin [extracellular space]

378. Glucuronate transport in via proton symport R-7-Hydroxy Warfarin Glucuronate
   R-7-Hydroxy Warfarin Glucuronate [extracellular space] + H+ [extracellular space] => R-7-Hydroxy Warfarin Glucuronate [cytosol] + H+ [cytosol]

379. beta-glucuronidase reaction product export R-7-Hydroxywarfarin
   R-7-Hydroxywarfarin [cytosol] => R-7-Hydroxywarfarin [extracellular space]

380. Glucuronate transport in via proton symport R-8-Hydroxywarfarin Glucuronate
   R-8-Hydroxywarfarin Glucuronate [extracellular space] + H+ [extracellular space] => R-8-Hydroxywarfarin Glucuronate [cytosol] + H+ [cytosol]

381. beta-glucuronidase reaction product export R-8-Hydroxywarfarin
   R-8-Hydroxywarfarin [cytosol] => R-8-Hydroxywarfarin [extracellular space]

382. salicin transport via PEP:Pyr PTS
   Phosphoenolpyruvate [cytosol] + Salicin [extracellular space] => Pyruvate [cytosol] + Salicin 6-phosphate [cytosol]
   Genes: 6666666.58915.peg.1817 and 6666666.58915.peg.1256 and 6666666.58915.peg.1817 and 6666666.58915.peg.1817
   MetaNetX MNXR55898

383. D sorbitol transport via PEPPyr PTS
   Phosphoenolpyruvate [cytosol] + D-glucitol [extracellular space] => Pyruvate [cytosol] + D-Sorbitol 6-phosphate [cytosol]
   Genes: 6666666.58915.peg.1256
   MetaNetX MNXR4785

384. beta-glucuronidase reaction product export Sb-611855 (Intermediate Of M3)
   Sb-611855 (Intermediate Of M3) [cytosol] => Sb-611855 (Intermediate Of M3) [extracellular space]

385. beta-glucuronidase reaction product export Sb_Y (Intermediate Of M4)
   Sb_Y (Intermediate Of M4) [cytosol] => Sb_Y (Intermediate Of M4) [extracellular space]

386. Glucuronate transport in via proton symport SCH 488128
   H+ [extracellular space] + SCH 488128 [extracellular space] => H+ [cytosol] + SCH 488128 [cytosol]

387. Glucuronate transport in via proton symport SCH 57871 Glucuronide
   H+ [extracellular space] + SCH 57871 Glucuronide [extracellular space] => H+ [cytosol] + SCH 57871 Glucuronide [cytosol]

388. beta-glucuronidase reaction product export SCH 57871
   SCH 57871 [cytosol] => SCH 57871 [extracellular space]

389. L-serine reversible transport via proton symport
   H+ [extracellular space] + L-serine [extracellular space] <=> H+ [cytosol] + L-serine [cytosol]
   MetaNetX MNXR104352

390. Glucuronate transport in via proton symport Nw 1689 Acyl Glucuronide
   H+ [extracellular space] + Nw 1689 Acyl Glucuronide [extracellular space] => H+ [cytosol] + Nw 1689 Acyl Glucuronide [cytosol]

391. beta-glucuronidase reaction product export Nw 1689 (N-Dealkylated Safinamide)
   Nw 1689 (N-Dealkylated Safinamide) [cytosol] => Nw 1689 (N-Dealkylated Safinamide) [extracellular space]

392. Glucuronate transport in via proton symport Sulfathiazole Glucuronide
   H+ [extracellular space] + Sulfathiazole Glucuronide [extracellular space] => H+ [cytosol] + Sulfathiazole Glucuronide [cytosol]

393. beta-glucuronidase reaction product export Sulfathiazole
   Sulfathiazole [cytosol] => Sulfathiazole [extracellular space]

394. Siroheme transport via ABC system
   ATP [cytosol] + H2O [cytosol] + Siroheme [extracellular space] => ADP [cytosol] + H+ [cytosol] + phosphate [cytosol] + Siroheme [cytosol]

395. Glucuronate transport in via proton symport simvastatin-acyl-glucuronide
   H+ [extracellular space] + simvastatin-acyl-glucuronide [extracellular space] => H+ [cytosol] + simvastatin-acyl-glucuronide [cytosol]

396. Glucuronate transport in via proton symport 2-Sulfamoylacetylphenol Glucuronide
   H+ [extracellular space] + 2-Sulfamoylacetylphenol Glucuronide [extracellular space] => H+ [cytosol] + 2-Sulfamoylacetylphenol Glucuronide [cytosol]

397. beta-glucuronidase reaction product export 2-Sulfamoylacetylphenol
   2-Sulfamoylacetylphenol [cytosol] => 2-Sulfamoylacetylphenol [extracellular space]

398. beta-glucuronidase reaction product export simvastatin dihydroxy acid form
   simvastatin dihydroxy acid form [cytosol] => simvastatin dihydroxy acid form [extracellular space]

399. Glucuronate transport in via proton symport SN38 glucuronide
   H+ [extracellular space] + SN38 glucuronide [extracellular space] => H+ [cytosol] + SN38 glucuronide [cytosol]

400. beta-glucuronidase reaction product export SN-38 (active metabolite of irinotecan)
   SN-38 [cytosol] => SN-38 [extracellular space]

401. Glucuronate transport in via proton symport Sulfinpyrazone Glucuronide
   H+ [extracellular space] + Sulfinpyrazone Glucuronide [extracellular space] => H+ [cytosol] + Sulfinpyrazone Glucuronide [cytosol]

402. Glucuronate transport in via proton symport Sulfinpyrazone Sulfone Glucuronide
   H+ [extracellular space] + Sulfinpyrazone Sulfone Glucuronide [extracellular space] => H+ [cytosol] + Sulfinpyrazone Sulfone Glucuronide [cytosol]

403. beta-glucuronidase reaction product export Sulfinpyrazone Sulfone
   Sulfinpyrazone Sulfone [cytosol] => Sulfinpyrazone Sulfone [extracellular space]

404. beta-glucuronidase reaction product export Sulfinpyrazone
   Sulfinpyrazone [cytosol] => Sulfinpyrazone [extracellular space]

405. Glucuronate transport in via proton symport Sitagliptin M3 (Ether Glucuronide Conjugate Of A Hydroxylated Derivative)
   H+ [extracellular space] + Sitagliptin M3 (Ether Glucuronide Conjugate Of A Hydroxylated Derivative) [extracellular space] => H+ [cytosol] + Sitagliptin M3 (Ether Glucuronide Conjugate Of A Hydroxylated Derivative) [cytosol]

406. Glucuronate transport in via proton symport Sitagliptin M4 (N-Carbomyl Glucuronide Conjugate)
   H+ [extracellular space] + Sitagliptin M4 (N-Carbomyl Glucuronide Conjugate) [extracellular space] => H+ [cytosol] + Sitagliptin M4 (N-Carbomyl Glucuronide Conjugate) [cytosol]

407. beta-glucuronidase reaction product export Sitagliptin
   Sitagliptin [cytosol] => Sitagliptin [extracellular space]

408. stachyose transport via ABC system (import)
   ATP [cytosol] + H2O [cytosol] + Stachyose [extracellular space] => ADP [cytosol] + H+ [cytosol] + phosphate [cytosol] + Stachyose [cytosol]

409. succinate transport via proton symport
   H+ [extracellular space] + Succinate [extracellular space] <=> H+ [cytosol] + Succinate [cytosol]
   MetaNetX MNXR4949

410. sucrose transport via PEP:Pyr PTS, EC 2.7.1.69
   Phosphoenolpyruvate [cytosol] + Sucrose [extracellular space] => Pyruvate [cytosol] + Sucrose 6-phosphate [cytosol]
   Genes: 6666666.58915.peg.1256
   MetaNetX MNXR4963

411. Glucuronate transport in via proton symport S-4-Hydroxywarfarin Glucuronate
   S-4-Hydroxywarfarin Glucuronate [extracellular space] + H+ [extracellular space] => S-4-Hydroxywarfarin Glucuronate [cytosol] + H+ [cytosol]

412. beta-glucuronidase reaction product export S-4-Hydroxywarfarin
   S-4-Hydroxywarfarin [cytosol] => S-4-Hydroxywarfarin [extracellular space]

413. Glucuronate transport in via proton symport S-6-Hydroxywarfarin Glucuronate
   S-6-Hydroxywarfarin Glucuronate [extracellular space] + H+ [extracellular space] => S-6-Hydroxywarfarin Glucuronate [cytosol] + H+ [cytosol]

414. beta-glucuronidase reaction product export S-6-Hydroxywarfarin
   S-6-Hydroxywarfarin [cytosol] => S-6-Hydroxywarfarin [extracellular space]

415. Glucuronate transport in via proton symport N-(2-Methyl-3-Chlorophenyl)-Anthranilic Acid
   H+ [extracellular space] + N-(2-Methyl-3-Chlorophenyl)-Anthranilic Acid [extracellular space] => H+ [cytosol] + N-(2-Methyl-3-Chlorophenyl)-Anthranilic Acid [cytosol]

416. taurine transport via ABC system, EC 3.6.3.36
   ATP [cytosol] + H2O [cytosol] + Taurine [extracellular space] => ADP [cytosol] + H+ [cytosol] + phosphate [cytosol] + Taurine [cytosol]
   Genes: 6666666.58915.peg.142
   MetaNetX MNXR4988

417. Glucuronate transport in via proton symport Troglitazone Glucuronide
   H+ [extracellular space] + Troglitazone Glucuronide [extracellular space] => H+ [cytosol] + Troglitazone Glucuronide [cytosol]

418. beta-glucuronidase reaction product export Troglitazone
   Troglitazone [cytosol] => Troglitazone [extracellular space]

419. Tetrahydrofolate secretion
   5,6,7,8-Tetrahydrofolate [cytosol] => 5,6,7,8-Tetrahydrofolate [extracellular space]

420. L-threonine reversible transport via proton symport
   H+ [extracellular space] + L-threonine [extracellular space] <=> H+ [cytosol] + L-threonine [cytosol]
   MetaNetX MNXR5067

421. beta-glucuronidase reaction product export thiomethyl-sulphoxide-conjugate-acetaminophen
   thiomethyl-sulphoxide-conjugate-acetaminophen [cytosol] => thiomethyl-sulphoxide-conjugate-acetaminophen [extracellular space]

422. beta-glucuronidase reaction product export Tolfenamic Acid 1A
   Tolfenamic Acid 1A [cytosol] => Tolfenamic Acid 1A [extracellular space]

423. beta-glucuronidase reaction product export Tolfenamic Acid 1B
   Tolfenamic Acid 1B [cytosol] => Tolfenamic Acid 1B [extracellular space]

424. beta-glucuronidase reaction product export Tolfenamic Acid 1X
   Tolfenamic Acid 1X [cytosol] => Tolfenamic Acid 1X [extracellular space]

425. beta-glucuronidase reaction product export Tolfenamic Acid 2A
   Tolfenamic Acid 2A [cytosol] => Tolfenamic Acid 2A [extracellular space]

426. beta-glucuronidase reaction product export Tolfenamic Acid 2
   Tolfenamic Acid 2 [cytosol] => Tolfenamic Acid 2 [extracellular space]

427. beta-glucuronidase reaction product export Tolfenamic Acid 3
   Tolfenamic Acid 3 [cytosol] => Tolfenamic Acid 3 [extracellular space]

428. beta-glucuronidase reaction product export Tolfenamic Acid 4
   Tolfenamic Acid 4 [cytosol] => Tolfenamic Acid 4 [extracellular space]

429. Glucuronate transport in via proton symport N-(2-Hydroxymethyl-3-Chlorophenyl)-Anthranilic Acid
   H+ [extracellular space] + N-(2-Hydroxymethyl-3-Chlorophenyl)-Anthranilic Acid [extracellular space] => H+ [cytosol] + N-(2-Hydroxymethyl-3-Chlorophenyl)-Anthranilic Acid [cytosol]

430. Glucuronate transport in via proton symport N-(2-Hydroxymethyl-3-Chloro-4-Hydroxyphenyl)-Anthranilic Acid
   H+ [extracellular space] + N-(2-Hydroxymethyl-3-Chloro-4-Hydroxyphenyl)-Anthranilic Acid [extracellular space] => H+ [cytosol] + N-(2-Hydroxymethyl-3-Chloro-4-Hydroxyphenyl)-Anthranilic Acid [cytosol]

431. Glucuronate transport in via proton symport N-(2-Formyl-3-Chlorophenyl) Anthranilic Acid
   H+ [extracellular space] + N-(2-Formyl-3-Chlorophenyl) Anthranilic Acid [extracellular space] => H+ [cytosol] + N-(2-Formyl-3-Chlorophenyl) Anthranilic Acid [cytosol]

432. Glucuronate transport in via proton symport Tolfenamic Acid M4A
   H+ [extracellular space] + Tolfenamic Acid M4A [extracellular space] => H+ [cytosol] + Tolfenamic Acid M4A [cytosol]

433. Glucuronate transport in via proton symport N-(2-Methyl-3- Chloro-4-Hydroxyphenyl)-Anthranilic Acid
   H+ [extracellular space] + N-(2-Methyl-3- Chloro-4-Hydroxyphenyl)-Anthranilic Acid [extracellular space] => H+ [cytosol] + N-(2-Methyl-3- Chloro-4-Hydroxyphenyl)-Anthranilic Acid [cytosol]

434. Glucuronate transport in via proton symport Tolfenamic Acid M5A
   H+ [extracellular space] + Tolfenamic Acid M5A [extracellular space] => H+ [cytosol] + Tolfenamic Acid M5A [cytosol]

435. Glucuronate transport in via proton symport Tolfenamic Acid M5B
   H+ [extracellular space] + Tolfenamic Acid M5B [extracellular space] => H+ [cytosol] + Tolfenamic Acid M5B [cytosol]

436. Glucuronate transport in via proton symport N-(2-Carboxy-3-Chlorophenyl)-Anthranilic Acid
   H+ [extracellular space] + N-(2-Carboxy-3-Chlorophenyl)-Anthranilic Acid [extracellular space] => H+ [cytosol] + N-(2-Carboxy-3-Chlorophenyl)-Anthranilic Acid [cytosol]

437. Glucuronate transport in via proton symport N-(2-Methyl-3-Chloro-4-Metoxyphenyl)-Anthranilic Acid
   H+ [extracellular space] + N-(2-Methyl-3-Chloro-4-Metoxyphenyl)-Anthranilic Acid [extracellular space] => H+ [cytosol] + N-(2-Methyl-3-Chloro-4-Metoxyphenyl)-Anthranilic Acid [cytosol]

438. beta-glucuronidase reaction product export Tolfenamic Acid
   Tolfenamic Acid [cytosol] => Tolfenamic Acid [extracellular space]

439. Glucuronate transport in via proton symport Telmisartan Glucuronide
   H+ [extracellular space] + Telmisartan Glucuronide [extracellular space] => H+ [cytosol] + Telmisartan Glucuronide [cytosol]

440. beta-glucuronidase reaction product export Telmisartan
   Telmisartan [cytosol] => Telmisartan [extracellular space]

441. beta-glucuronidase reaction product export thiomethyl-conjugate-acetaminophen
   thiomethyl-conjugate-acetaminophen [cytosol] => thiomethyl-conjugate-acetaminophen [extracellular space]

442. Glucuronate transport in via proton symport Tolcapone N-Acetyl Amino Glucuronide
   H+ [extracellular space] + Tolcapone N-Acetyl Amino Glucuronide [extracellular space] => H+ [cytosol] + Tolcapone N-Acetyl Amino Glucuronide [cytosol]

443. beta-glucuronidase reaction product export Tolcapone N-Acetyl Amino Metabolite
   Tolcapone N-Acetyl Amino Metabolite [cytosol] => Tolcapone N-Acetyl Amino Metabolite [extracellular space]

444. Glucuronate transport in via proton symport Tolcapone Amine Glucuronide
   H+ [extracellular space] + Tolcapone Amine Glucuronide [extracellular space] => H+ [cytosol] + Tolcapone Amine Glucuronide [cytosol]

445. beta-glucuronidase reaction product export Tolcapone Amine Derivative
   Tolcapone Amine Derivative [cytosol] => Tolcapone Amine Derivative [extracellular space]

446. Glucuronate transport in via proton symport Tolcapone 3-Beta-D-Glucuronide
   H+ [extracellular space] + Tolcapone 3-Beta-D-Glucuronide [extracellular space] => H+ [cytosol] + Tolcapone 3-Beta-D-Glucuronide [cytosol]

447. beta-glucuronidase reaction product export Tolcapone?è
   Tolcapone [cytosol] => Tolcapone [extracellular space]

448. beta-glucuronidase reaction product export Tempol Hydroxylamine
   Tempol Hydroxylamine [cytosol] => Tempol Hydroxylamine [extracellular space]

449. Glucuronate transport in via proton symport Tempol 1-O-Glucuronide And 4-O-Glucoside
   H+ [extracellular space] + Tempol 1-O-Glucuronide And 4-O-Glucoside [extracellular space] => H+ [cytosol] + Tempol 1-O-Glucuronide And 4-O-Glucoside [cytosol]

450. Glucuronate transport in via proton symport Tempol 4-O-Glucuronide
   H+ [extracellular space] + Tempol 4-O-Glucuronide [extracellular space] => H+ [cytosol] + Tempol 4-O-Glucuronide [cytosol]

451. beta-glucuronidase reaction product export Tempol 4-O-Glucoside
   Tempol 4-O-Glucoside [cytosol] => Tempol 4-O-Glucoside [extracellular space]

452. trehalose transport via PEP:Pyr PTS, EC 2.7.1.69
   Phosphoenolpyruvate [cytosol] + Trehalose [extracellular space] => Pyruvate [cytosol] + alpha,alpha-Trehalose 6-phosphate [cytosol]
   Genes: 6666666.58915.peg.1256
   MetaNetX MNXR5126

453. L-tryptophan reversible transport via proton symport
   H+ [extracellular space] + L-tryptophan [extracellular space] <=> H+ [cytosol] + L-tryptophan [cytosol]
   Genes: 6666666.58915.peg.1560
   MetaNetX MNXR5145

454. Glucuronate transport in via proton symport thiomethyl-sulphoxide-acetaminophen-glucuronide
   H+ [extracellular space] + thiomethyl-sulphoxide-acetaminophen-glucuronide [extracellular space] => H+ [cytosol] + thiomethyl-sulphoxide-acetaminophen-glucuronide [cytosol]

455. thiosulfate transport via ABC system, EC 3.6.3.25
   ATP [cytosol] + H2O [cytosol] + thiosulfate(2-) [extracellular space] => ADP [cytosol] + H+ [cytosol] + phosphate [cytosol] + thiosulfate(2-) [cytosol]
   Genes: 6666666.58915.peg.1146
   MetaNetX MNXR5156

456. L-tyrosine reversible transport via proton symport
   H+ [extracellular space] + L-tyrosine [extracellular space] <=> H+ [cytosol] + L-tyrosine [cytosol]
   Genes: 6666666.58915.peg.1560
   MetaNetX MNXR5180

457. Urea Transport via Facilitate Diffusion
   Urea [extracellular space] <=> Urea [cytosol]
   MetaNetX MNXR105156

458. L-valine transport via ABC system
   ATP [cytosol] + H2O [cytosol] + L-valine [extracellular space] => ADP [cytosol] + H+ [cytosol] + phosphate [cytosol] + L-valine [cytosol]
   Genes: 6666666.58915.peg.1951 or 6666666.58915.peg.1953 or 6666666.58915.peg.1950 or 6666666.58915.peg.1952
   MetaNetX MNXR5322

459. L-valine reversible transport via proton symport
   H+ [extracellular space] + L-valine [extracellular space] <=> H+ [cytosol] + L-valine [cytosol]
   Genes: 6666666.58915.peg.466
   MetaNetX MNXR5323

460. xanthine transport in via proton symport
   H+ [extracellular space] + Xanthine [extracellular space] <=> H+ [cytosol] + Xanthine [cytosol]
   Genes: 6666666.58915.peg.1353 or 6666666.58915.peg.663
   MetaNetX MNXR5350

461. Xylotetraose transport via ABC system
   ATP [cytosol] + H2O [cytosol] + Xylooligosaccharide, xylotetraose [extracellular space] => ADP [cytosol] + H+ [cytosol] + phosphate [cytosol] + Xylooligosaccharide, xylotetraose [cytosol]

462. D-xylose transport via ABC system
   ATP [cytosol] + H2O [cytosol] + aldehydo-D-xylose [extracellular space] => ADP [cytosol] + H+ [cytosol] + phosphate [cytosol] + aldehydo-D-xylose [cytosol]
   MetaNetX MNXR79874

463. D-Xylose Reversible Transport
   aldehydo-D-xylose [extracellular space] <=> aldehydo-D-xylose [cytosol]
   Genes: (6666666.58915.peg.1816) or 6666666.58915.peg.1048
   MetaNetX MNXR105270

464. Major Facilitator(MFS) TCDB:2.A.1.14.6
   Chloride [extracellular space] <=> Chloride [cytosol]
   Genes: 6666666.58915.peg.1392 or 6666666.58915.peg.724
   MetaNetX MNXR1218

465. 7-Aminoclonazepam transport, reversible, hypothetical reaction
   7-Aminoclonazepam [extracellular space] <=> 7-Aminoclonazepam [cytosol]

466. 7-Amino Nitrozepam transport, reversible, hypothetical reaction
   7-Amino Nitrozepam [extracellular space] <=> 7-Amino Nitrozepam [cytosol]

467. Clonazepam transport, reversible, hypothetical reaction
   Clonazepam [extracellular space] <=> Clonazepam [cytosol]

468. Nitrosochloramphenicol transport, reversible, hypothetical reaction
   Nitrosochloramphenicol [extracellular space] <=> Nitrosochloramphenicol [cytosol]

469. Nitrazepam transport, reversible, hypothetical reaction
   Nitrazepam, Benzalin, Neozepam [extracellular space] <=> Nitrazepam, Benzalin, Neozepam [cytosol]

470. Release of B12 by SIMPle Diffusion
   Adenosylcobalamin [cytosol] => Adenosylcobalamin [extracellular space]

471. Transport of Adenosylcobalamin into the Intestine
   Adenosylcobalamin [extracellular space] => Adenosylcobalamin [cytosol]

472. beta-glucuronidase reaction product export Chloramphenicol
   Chloramphenicol [cytosol] => Chloramphenicol [extracellular space]

473. Chloramphenicol transport, reversible, hypothetical reaction
   Chloramphenicol [extracellular space] <=> Chloramphenicol [cytosol]

474. Copper transport via ABC system, EC 3.6.3.4
   ATP [cytosol] + Cu2+ [extracellular space] + H2O [cytosol] => ADP [cytosol] + Cu2+ [cytosol] + H+ [cytosol] + phosphate [cytosol]
   Genes: 6666666.58915.peg.822 or 6666666.58915.peg.1398 or 6666666.58915.peg.1254
   MetaNetX MNXR19990

475. Copper export via ATPase, EC 3.6.3, 3.6.3.4
   ATP [cytosol] + Cu2+ [cytosol] + H2O [cytosol] => ADP [cytosol] + Cu2+ [extracellular space] + H+ [cytosol] + phosphate [cytosol]
   Genes: 6666666.58915.peg.822 or 6666666.58915.peg.1398 or 6666666.58915.peg.1254
   MetaNetX MNXR19990

476. Folate Transport via Proton Symport
   Folate [extracellular space] + H+ [extracellular space] <=> Folate [cytosol] + H+ [cytosol]
   MetaNetX MNXR99612

477. Folate secretion
   Folate [cytosol] => Folate [extracellular space]

478. Glucuronate transport in via proton symport Hesperetin 3-O-Glucuronide (Aglycone Of Hesperidin)
   H+ [extracellular space] + Hesperetin 3-O-Glucuronide (Aglycone Of Hesperidin) [extracellular space] => H+ [cytosol] + Hesperetin 3-O-Glucuronide (Aglycone Of Hesperidin) [cytosol]

479. beta-glucuronidase reaction product export Hesperetin 3-O-Glucuronide (Aglycone Of Hesperidin)
   Hesperetin 3-O-Glucuronide (Aglycone Of Hesperidin) [cytosol] => Hesperetin 3-O-Glucuronide (Aglycone Of Hesperidin) [extracellular space]

480. Glucuronate transport in via proton symport Hesperetin 7-O-Glucuronide (Aglycone Of Hesperidin)
   H+ [extracellular space] + Hesperetin 7-O-Glucuronide (Aglycone Of Hesperidin) [extracellular space] => H+ [cytosol] + Hesperetin 7-O-Glucuronide (Aglycone Of Hesperidin) [cytosol]

481. beta-glucuronidase reaction product export Hesperetin 7-O-Glucuronide (Aglycone Of Hesperidin)
   Hesperetin 7-O-Glucuronide (Aglycone Of Hesperidin) [cytosol] => Hesperetin 7-O-Glucuronide (Aglycone Of Hesperidin) [extracellular space]

482. magnesium transport via ABC system, EC 3.6.3.2
   ATP [cytosol] + H2O [cytosol] + magnesium [extracellular space] => ADP [cytosol] + H+ [cytosol] + magnesium [cytosol] + phosphate [cytosol]
   MetaNetX MNXR3513

483. magnesium transport in/out via permease (no H+)
   magnesium [cytosol] <=> magnesium [extracellular space]
   Genes: 6666666.58915.peg.353
   MetaNetX MNXR3516

484. D-ribose transport out via ABC system
   ATP [cytosol] + H2O [cytosol] + D-ribose [cytosol] => ADP [cytosol] + H+ [cytosol] + phosphate [cytosol] + D-ribose [extracellular space]
   Genes: 6666666.58915.peg.67
   MetaNetX MNXR69860

485. D-ribose transport via ABC system, EC 3.6.3.17
   ATP [cytosol] + H2O [cytosol] + D-ribose [extracellular space] => ADP [cytosol] + H+ [cytosol] + phosphate [cytosol] + D-ribose [cytosol]
   Genes: 6666666.58915.peg.67
   MetaNetX MNXR69860

486. sulfate transport in via proton symport
   H+ [extracellular space] + sulfate [extracellular space] <=> H+ [cytosol] + sulfate [cytosol]
   MetaNetX MNXR4870

487. Active Transport
   ATP [cytosol] + H2O [cytosol] + sulfate [cytosol] => ADP [cytosol] + H+ [cytosol] + phosphate [cytosol] + sulfate [extracellular space]
   Genes: 6666666.58915.peg.1146
   MetaNetX MNXR105437

488. thiamine transport via ABC system
   ATP [cytosol] + H2O [cytosol] + Thiamin [extracellular space] => ADP [cytosol] + H+ [cytosol] + phosphate [cytosol] + Thiamin [cytosol]
   Genes: (6666666.58915.peg.856 and 6666666.58915.peg.857) or (6666666.58915.peg.1147)
   MetaNetX MNXR5051

489. Thiamine export via diffusion
   Thiamin [cytosol] => Thiamin [extracellular space]

490. Glucuronate transport in via proton symport N-(2-Methyl-3-Chloro-5-Hydroxyphenyl)-Anthranilic Acid
   H+ [extracellular space] + N-(2-Methyl-3-Chloro-5-Hydroxyphenyl)-Anthranilic Acid [extracellular space] => H+ [cytosol] + N-(2-Methyl-3-Chloro-5-Hydroxyphenyl)-Anthranilic Acid [cytosol]

491. beta-glucuronidase reaction product export N-(2-Methyl-3-Chloro-5-Hydroxyphenyl)-Anthranilic Acid
   N-(2-Methyl-3-Chloro-5-Hydroxyphenyl)-Anthranilic Acid [cytosol] => N-(2-Methyl-3-Chloro-5-Hydroxyphenyl)-Anthranilic Acid [extracellular space]